Cardiolipin Biosynthesis CL(18:0/18:4(6Z,9Z,12Z,15Z)/16:0/18:1(9Z)) (SMP0212812)

Organism: Homo sapiens
Category: Metabolite Pathway / Metabolic

Summary:
Cardiolipin (CL) is an important component of the inner mitochondrial membrane where it constitutes about 20% of the total lipid composition. It is essential for the optimal function of numerous enzymes that are involved in mitochondrial energy metabolism (Wikipedia). Cardiolipin biosynthesis occurs mainly in the mitochondria, but there also exists an alternative synthesis route for CDP-diacylglycerol that takes place in the endoplasmic reticulum. This second route may supplement this pathway. All membrane-localized enzymes are coloured dark green in the image. First, dihydroxyacetone phosphate (or glycerone phosphate) from glycolysis is used by the cytosolic enzyme glycerol-3-phosphate dehydrogenase [NAD(+)] to synthesize sn-glycerol 3-phosphate. Second, the mitochondrial outer membrane enzyme glycerol-3-phosphate acyltransferase esterifies an acyl-group to the sn-1 position of sn-glycerol 3-phosphate to form 1-acyl-sn-glycerol 3-phosphate (lysophosphatidic acid or LPA). Third, the enzyme 1-acyl-sn-glycerol-3-phosphate acyltransferase converts LPA into phosphatidic acid (PA or 1,2-diacyl-sn-glycerol 3-phosphate) by esterifying an acyl-group to the sn-2 position of the glycerol backbone. PA is then transferred to the inner mitochondrial membrane to continue cardiolipin synthesis. Fourth, magnesium-dependent phosphatidate cytidylyltransferase catalyzes the conversion of PA into CDP-diacylglycerol. Fifth, CDP-diacylglycerol--glycerol-3-phosphate 3-phosphatidyltransferase synthesizes phosphatidylglycerophosphate (PGP). Sixth, phosphatidylglycerophosphatase and protein-tyrosine phosphatase dephosphorylates PGP to form phosphatidylglycerol (PG). Last, cardiolipin synthase catalyzes the synthesis of cardiolipin by transferring a phosphatidyl group from a second CDP-diacylglycerol to PG. It requires a divalent metal cation cofactor.

Proteins:
Glycerol-3-phosphate dehydrogenase [NAD(+)], cytoplasmic (GPD1, P21695); 1-Acyl-sn-glycerol-3-phosphate acyltransferase epsilon (AGPAT5, Q9NUQ2); Phosphatidate cytidylyltransferase 2 (CDS2, O95674); CDP-diacylglycerol--glycerol-3-phosphate 3-phosphatidyltransferase, mitochondrial (PGS1, Q32NB8); Phosphatidylglycerophosphatase and protein-tyrosine phosphatase 1 (PTPMT1, Q8WUK0); Cardiolipin synthase (CRLS1, Q9UJA2); Glycerol-3-phosphate acyltransferase

Genes in the diagram:
GPAM

Metabolites:
CDP-DG(16:0/18:1(9Z)); Coenzyme A; Cytidine monophosphate; Cytidine triphosphate; Dihydroxyacetone phosphate; Glycerol 3-phosphate; Heptadecanoyl-CoA; Hydrogen Ion; LysoPA(18:0/0:0); NAD; NADH; PA(18:0/18:4(6Z,9Z,12Z,15Z)); PG(16:0/16:0); Phosphate; Pyrophosphate; Stearidonoyl-CoA; Water

Reactions among these elements:
1. Dihydroxyacetone phosphate + NADH => Glycerol 3-phosphate + NAD; enzyme: Glycerol-3-phosphate dehydrogenase [NAD(+)], cytoplasmic (GPD1)
2. LysoPA(18:0/0:0) + Stearidonoyl-CoA => Coenzyme A + PA(18:0/18:4(6Z,9Z,12Z,15Z)); enzyme: 1-Acyl-sn-glycerol-3-phosphate acyltransferase epsilon

References:
PMID 16678169, PMID 21173190, PMID 22409430, PMID 16460752, PMID 24549054, PMID 7772607, PMID 14702039, PMID 17974005